CYTOCHROME METABOLISM in an organism or community that the file does not name
Subsystem of reduced_model_S3 (LewisLabUCSD/iCHO3K), a genome-scale metabolic model of an organism or community that the file does not name. It holds 9 reactions and 21 genes.

1. Fatty acid omega-hydroxylase
   H+ + o2 + NADPH + dodecanoate (n-c12:0) => h2o + NADP+ + omega hydroxy dodecanoate (n-c12:0)  (cytosol)
   Genes: (LOC100767149 or LOC100767921 or LOC100768211 or LOC100768783 or LOC100769255 or LOC100755384 or LOC100773614 or LOC100750743) and Por

2. Fatty acid omega-hydroxylase
   H+ + o2 + NADPH + tetradecanoate (n-c14:0) => h2o + NADP+ + omega hydroxy tetradecanoate (n-c14:0)  (cytosol)
   Genes: LOC100767149 or LOC100767921 or LOC100768211 or LOC100768783 or LOC100750743

3. Fatty acid omega-hydroxylase, EC 1.14.13.
   H+ + o2 + NADPH + hexadecanoate (n-c16:0) => h2o + NADP+ + omega hydroxy hexadecanoate (n-c16:0)  (cytosol)
   Genes: LOC100767149 or LOC100767921 or LOC100768211 or LOC100768783 or LOC100750743

4. cytochrome P450 2A6
   H+ + o2 + NADPH + coumarin; 2h-1-benzopyran-2-one => h2o + NADP+ + umbelliferone; 7-hydroxy-2h-1-benzopyran-2-one  (cytosol)
   Genes: Cyp2a17 or LOC100772358

5. cytochrome P450 2C18
   H+ + 0.5 o2 + NADPH + antipyrene c => NADP+ + dmantipyrine c + methanol  (cytosol)
   Genes: (LOC100754462 or LOC100755851 or LOC100753681 or LOC100750508 or LOC100771066 or LOC100765891) and Por

6. cytochrome P450 2C9
   H+ + o2 + NADPH + tolbutamide c => h2o + NADP+ + 4mtolbutamide c  (cytosol)
   Genes: LOC100754177

7. cytochrome P450 2D6
   H+ + o2 + NADPH + debrisoquine c => h2o + NADP+ + 4hdebrisoquine c  (cytosol)
   Genes: LOC100750508 or LOC100771066 or LOC100751269

8. cytochrome P450 2F1
   H+ + o2 + NADPH + naphthalene => h2o + NADP+ + naphthalene epoxide  (cytosol)
   Genes: LOC100771787

9. cytochrome p450 4F12/4F2
   o2 + H+ + NADPH + ebastine c => h2o + NADP+ + hydroxylated ebastine  (endoplasmic reticulum)
   Genes: LOC100766524

Genes: LOC100767149, LOC100767921, LOC100768211, LOC100768783, LOC100769255, LOC100755384, LOC100773614, LOC100750743, Por, Cyp2a17, LOC100772358, LOC100754462, LOC100755851, LOC100753681, LOC100750508, LOC100771066, LOC100765891, LOC100754177, LOC100751269, LOC100771787, LOC100766524